Fischerella-sp-NIES-3754 (paromita98/RECONSTRUCTION-OF-GENOME-SCALE-METABOLIC-MODEL): fatty acid biosynthesis initiation I
Organism: an organism or community that the file does not name
12 reactions and 9 genes.

1. Acetyl-CoA carbon-dioxide ligase, EC 2.1.3.15
   Acetyl-CoA + carboxybiotin → Malonyl-CoA + BIOT  (cytosol)
   Genes: NZ_AP017305_1_4002499_4003344 and NZ_AP017305_1_695781_696740

2. Malonyl-CoA:[acyl-carrier-protein] S-malonyltransferase, EC 2.3.1.39
   Malonyl-CoA + ACP → CoA + Malonyl-acyl-carrierprotein-  (cytosol)
   KEGG R01626; MetaNetX MNXR101421

3. Octanoyl-[acyl-carrier protein]:malonyl-[acyl-carrier-protein] C-acyltransferase (decarboxylating), EC 2.3.1.179, 2.3.1.41
   H+ + Octanoyl-ACP + Malonyl-acyl-carrierprotein- → CO2 + 3-oxodecanoyl-acp + ACP  (cytosol)
   Genes: NZ_AP017305_1_3548703_3549665 or NZ_AP017305_1_521563_522789
   KEGG R04960; MetaNetX MNXR109251

4. acetyl-CoA:[acyl-carrier-protein] S-acetyltransferase, EC 2.3.1.38
   Acetyl-CoA + ACP ⇌ CoA + Acetyl-ACP  (cytosol)
   Genes: (NZ_AP017305_1_2100580_2103834 or NZ_AP017305_1_2109265_2112561 or NZ_AP017305_1_2126984_2130127 or NZ_AP017305_1_2147716_2151312) and NZ_AP017305_1_2114000_2120422
   KEGG R01624; MetaNetX MNXR95376

5. Acyl-[acyl-carrier-protein]:malonyl-[acyl-carrier-protein] C-acyltransferase (decarboxylating), EC 2.3.1.179, 2.3.1.41
   H+ + Malonyl-acyl-carrierprotein- + Acetyl-ACP → CO2 + Acetoacetyl-ACP + ACP  (cytosol)
   Genes: NZ_AP017305_1_3548703_3549665 or NZ_AP017305_1_521563_522789
   KEGG R04355; MetaNetX MNXR100912

6. Tetradecanoyl-[acyl-carrier protein]:malonyl-[acyl-carrier-protein] C-acyltransferase (decarboxylating), EC 2.3.1.179, 2.3.1.41
   H+ + Myristoyl-ACP + Malonyl-acyl-carrierprotein- → CO2 + 3-oxohexadecanoyl-acp + ACP  (cytosol)
   Genes: NZ_AP017305_1_3548703_3549665 or NZ_AP017305_1_521563_522789
   KEGG R04968; MetaNetX MNXR109257

7. dodecanoyl-[acyl-carrier-protein]:malonyl-[acyl-carrier-protein] C-acyltransferase (decarboxylating), EC 2.3.1.179, 2.3.1.41
   H+ + Dodecanoyl-ACP + Malonyl-acyl-carrierprotein- → CO2 + 3-oxotetradecanoyl-acp + ACP  (cytosol)
   Genes: NZ_AP017305_1_3548703_3549665 or NZ_AP017305_1_521563_522789
   KEGG R04726; MetaNetX MNXR109082

8. butyryl-[acyl-carrier protein]:malonyl-[acyl-carrier-protein] C-acyltransferase (decarboxylating), EC 2.3.1.179, 2.3.1.41
   H+ + Butyryl-ACP + Malonyl-acyl-carrierprotein- → CO2 + 3-Oxohexanoyl-[acp] + ACP  (cytosol)
   Genes: NZ_AP017305_1_3548703_3549665 or NZ_AP017305_1_521563_522789
   KEGG R04952; MetaNetX MNXR109245

9. Decanoyl-[acyl-carrier protein]:malonyl-[acyl-carrier-protein] C-acyltransferase (decarboxylating), EC 2.3.1.179, 2.3.1.41
   H+ + Decanoyl-ACP + Malonyl-acyl-carrierprotein- → CO2 + 3-oxododecanoyl-acp + ACP  (cytosol)
   Genes: NZ_AP017305_1_3548703_3549665 or NZ_AP017305_1_521563_522789
   KEGG R04963; MetaNetX MNXR109254

10. hexanoyl-[acyl-carrier protein]:malonyl-[acyl-carrier-protein] C-acyltransferase (decarboxylating), EC 2.3.1.179, 2.3.1.41
   H+ + Hexanoyl-ACP + Malonyl-acyl-carrierprotein- → CO2 + 3-oxooctanoyl-acp + ACP  (cytosol)
   Genes: NZ_AP017305_1_3548703_3549665 or NZ_AP017305_1_521563_522789
   KEGG R04957; MetaNetX MNXR109248

11. beta-ketoacyl-ACP synthase (2), EC 2.3.1.180
   H+ + Acetyl-CoA + Malonyl-acyl-carrierprotein- → CO2 + CoA + Acetoacetyl-ACP  (cytosol)
   Genes: NZ_AP017305_1_3548703_3549665
   KEGG R10707; MetaNetX MNXR100913

12. Acetyl-CoA:carbon-dioxide ligase (ADP-forming), EC 2.1.3.15
   Acetyl-CoA + Carboxybiotin-carboxyl-carrier protein → Malonyl-CoA + Holo-[carboxylase]  (cytosol)
   Genes: NZ_AP017305_1_4002499_4003344 and NZ_AP017305_1_695781_696740
   KEGG R04386; MetaNetX MNXR95220